One subsystem of AGORA2 Staphylococcus aureus subsp aureus M899, a genome-scale metabolic model of Staphylococcus aureus subsp aureus M899, version 2.01: 6 reactions and 4 genes.

1. (5-Glutamyl)-peptide:amino-acid 5-glutamyltransferase, EC 2.3.2.2
   L-3-Cyanoalanine + L-glutamate + H+ <=> gamma-Glutamyl-beta-cyanoalanine + H2O  (cytosol)
   Genes: SAWG_RS07055

2. (5-Glutamyl)-peptide:amino-acid 5-glutamyltransferase, EC 2.3.2.2
   L-3-Cyanoalanine + L-glutamate + 2 H+ => gamma-Glutamyl-3-aminopropiononitrile + CO2 + H2O  (cytosol)
   Genes: SAWG_RS07055

3. Alanyl Aminopeptidase (Cys-Gly), EC 3.4.11.1, 3.4.11.2, 3.4.11.23, 3.4.13.-, 3.4.13.18
   L-cysteinylglycine + H2O => L-cysteine + Glycine  (cytosol)
   Genes: SAWG_RS15090 or SAWG_RS10240 or SAWG_RS13245

4. Gamma-Glutamylcysteine Synthetase, EC 6.3.2.2
   ATP + L-cysteine + L-glutamate => ADP + gamma-L-Glutamyl-L-cysteine + H+ + phosphate  (cytosol)

5. Glutathione Synthetase, EC 6.3.2.3
   ATP + gamma-L-Glutamyl-L-cysteine + Glycine => ADP + Reduced glutathione + H+ + phosphate  (cytosol)

6. Gamma-glutamyltransferase, EC 2.3.2.2
   L-cysteinylglycine + L-glutamate => Reduced glutathione + H2O  (cytosol)
   Genes: SAWG_RS07055

Subsystem: Glutathione metabolism